Arnold2014_WT_Cntl_Loopless_tpt1 (HAHerrmann/FluxSamplingCol0Fum2): biomass reaction
Organism: Arabidopsis thaliana
4 reactions.

reaction | equation | compartment | EC | gene rule | PMID
Bio_AA: Amino acid composition | Valine + Glycine + Cysteine + Lysine + Proline + Aspartate + Serine + Arginine + Phenylalanine + Glutamine + Leucine + Isoleucine + Threonine + Glutamate + Alanine + Asparagine + Methionine + Tyrosine + Histidine + Tryptophan => | cytosol | - | - | - Closed in the default model.
Bio_CLim: Carbon limiting biomass | 207.461 Alanine [cytosol] + 59.6508 Phenylalanine [cytosol] + 14.6073 Ornithine [chloroplast] + 227.347 Starch, X+2 glucose units [chloroplast] + 14.7742 Fructose [cytosol] + 0.40478 Guanosine triphosphate [cytosol] + 0.49638 Cytidine triphosphate [cytosol] + 0.61307 Uridine triphosphate [cytosol] + 103.376 Glutamate [cytosol] + 125.429 Threonine [cytosol] + 42.3346 Tyrosine [cytosol] + 33.8494 Glucose [cytosol] + 245.77 Glycine [cytosol] + 0.37141 2-Deoxyguanosine 5-triphosphate [cytosol] + 96.8832 Proline [cytosol] + 77.5839 Fumarate [mitochondrion] + 1.30199 Succinate [mitochondrion] + 45.7267 Glutamine [cytosol] + 38.112 Malate [mitochondrion] + 2.27742 Maltose [cytosol] + 61.8204 Asparagine [cytosol] + 90.6841 Aspartate [cytosol] + 92.8976 Lysine [cytosol] + 1.15818 Trehalose [cytosol] + 0.40366 2-Deoxycytidine 5-triphosphate [cytosol] + 0.58559 Adenosine triphosphate [cytosol] + 132.782 Serine [cytosol] + 779.97 Malonyl-acyl-carrier-protein [chloroplast] + 45.3982 Sucrose [cytosol] + 0.31189 Shikimate [chloroplast] + 5.53164 Urea [mitochondrion] + 131.213 Valine [cytosol] + 0.68091 2-Deoxyadenosine 5-triphosphate [cytosol] + 27.9121 Cysteine [cytosol] + 363.883 Cellulose, 2 repeat units [cytosol] + 80.5717 Isoleucine [cytosol] + 64.1977 Arginine [cytosol] + 142.422 Leucine [cytosol] + 0.69281 2-Deoxythymidine 5-triphosphate [cytosol] + 30.3798 Methionine [cytosol] + 0.15305 GABA, 4-Aminobutyrate [cytosol] + 29.8197 Histidine [cytosol] + 15.0859 Tryptophan [cytosol] => 779.97 Acyl-carrier protein [chloroplast] + 2673.89 H+, proton [chloroplast] | several | - | - | - Closed in the default model.
Bio_NLim: Nitrogen limiting biomass | 351.016 Alanine [cytosol] + 101.656 Phenylalanine [cytosol] + 9.64682 Ornithine [chloroplast] + 335.543 Starch, X+2 glucose units [chloroplast] + 10.6691 Fructose [cytosol] + 0.42916 Guanosine triphosphate [cytosol] + 0.52628 Cytidine triphosphate [cytosol] + 0.65 Uridine triphosphate [cytosol] + 176.895 Glutamate [cytosol] + 204.616 Threonine [cytosol] + 71.7365 Tyrosine [cytosol] + 23.5392 Glucose [cytosol] + 415.158 Glycine [cytosol] + 0.39378 2-Deoxyguanosine 5-triphosphate [cytosol] + 164.003 Proline [cytosol] + 11.5874 Fumarate [mitochondrion] + 1.62992 Succinate [mitochondrion] + 84.1204 Glutamine [cytosol] + 10.8986 Malate [mitochondrion] + 5.37965 Maltose [cytosol] + 110.85 Asparagine [cytosol] + 154.489 Aspartate [cytosol] + 159.107 Lysine [cytosol] + 2.82436 Trehalose [cytosol] + 0.42798 2-Deoxycytidine 5-triphosphate [cytosol] + 0.62086 Adenosine triphosphate [cytosol] + 224.023 Serine [cytosol] + 826.957 Malonyl-acyl-carrier-protein [chloroplast] + 87.0151 Sucrose [cytosol] + 0.19059 Shikimate [chloroplast] + 10.3653 Urea [mitochondrion] + 222.618 Valine [cytosol] + 0.72193 2-Deoxyadenosine 5-triphosphate [cytosol] + 47.3624 Cysteine [cytosol] + 363.883 Cellulose, 2 repeat units [cytosol] + 136.842 Isoleucine [cytosol] + 142.535 Arginine [cytosol] + 241.743 Leucine [cytosol] + 0.73455 2-Deoxythymidine 5-triphosphate [cytosol] + 51.8182 Methionine [cytosol] + 0.58323 GABA, 4-Aminobutyrate [cytosol] + 50.5994 Histidine [cytosol] + 26.6481 Tryptophan [cytosol] => 826.957 Acyl-carrier protein [chloroplast] + 5581.92 H+, proton [chloroplast] | several | - | - | - Closed in the default model.
Bio_opt: Light limiting biomass | 230.671 Alanine [cytosol] + 66.6617 Phenylalanine [cytosol] + 1.58654 Ornithine [chloroplast] + 294.862 Starch, X+2 glucose units [chloroplast] + 12.0349 Fructose [cytosol] + 0.40478 Guanosine triphosphate [cytosol] + 0.49638 Cytidine triphosphate [cytosol] + 0.61307 Uridine triphosphate [cytosol] + 116.394 Glutamate [cytosol] + 136.683 Threonine [cytosol] + 47.0292 Tyrosine [cytosol] + 18.4787 Glucose [cytosol] + 273.483 Glycine [cytosol] + 0.37141 2-Deoxyguanosine 5-triphosphate [cytosol] + 108.037 Proline [cytosol] + 67.2073 Fumarate [mitochondrion] + 0.98709 Succinate [mitochondrion] + 51.2643 Glutamine [cytosol] + 50.9964 Malate [mitochondrion] + 2.60958 Maltose [cytosol] + 70.5431 Asparagine [cytosol] + 101.038 Aspartate [cytosol] + 103.594 Lysine [cytosol] + 0.57736 Trehalose [cytosol] + 0.40366 2-Deoxycytidine 5-triphosphate [cytosol] + 0.58559 Adenosine triphosphate [cytosol] + 147.499 Serine [cytosol] + 779.97 Malonyl-acyl-carrier-protein [chloroplast] + 30.6684 Sucrose [cytosol] + 0.37924 Shikimate [chloroplast] + 2.84043 Urea [mitochondrion] + 146.269 Valine [cytosol] + 0.68091 2-Deoxyadenosine 5-triphosphate [cytosol] + 31.1176 Cysteine [cytosol] + 363.883 Cellulose, 2 repeat units [cytosol] + 89.8269 Isoleucine [cytosol] + 74.6825 Arginine [cytosol] + 158.771 Leucine [cytosol] + 0.69281 2-Deoxythymidine 5-triphosphate [cytosol] + 33.615 Methionine [cytosol] + 0.09401 GABA, 4-Aminobutyrate [cytosol] + 33.2443 Histidine [cytosol] + 16.871 Tryptophan [cytosol] => 779.97 Acyl-carrier protein [chloroplast] + 3125.54 H+, proton [chloroplast] | several | - | - | - Closed in the default model.